Pathway: Microbial metabolism in diverse environments - Treponema sp. OMZ 803
KEGG pathway trp01120
Organism: Treponema sp. OMZ 803 (Prokaryotes > Bacteria > Spirochaetota > Treponema)
The steps and any description are KEGG's general ones. This genome's genes are matched to them by orthology.
Only part of this genome's gene assignments is listed here.
Class: Pathway map

## Phosphate acetyltransferase-acetate kinase pathway, acetyl-CoA => acetate (module M00579, complete in this genome)
(1) Acetyl-CoA <=> Acetyl phosphate. Acetyl-CoA + Orthophosphate <=> CoA + Acetyl phosphate (R00230, EC 2.3.1.8). Catalysed by phosphate acetyltransferase: pta (ABH09_12140).
(2) Acetyl phosphate <=> Acetate. ATP + Acetate <=> ADP + Acetyl phosphate (R00315, EC 2.7.2.1). Catalysed by acetate kinase: ABH09_03060.

## Pentose phosphate pathway (Pentose phosphate cycle) (module M00004, partly present)
(1) beta-D-Glucose 6-phosphate <=> D-Glucono-1,5-lactone 6-phosphate. Reaction R02736 or R10907.
(2) D-Glucono-1,5-lactone 6-phosphate <=> 6-Phospho-D-gluconate. Reaction R02035.
(3) 6-Phospho-D-gluconate <=> D-Ribulose 5-phosphate. 6-Phospho-D-gluconate + NADP+ <=> D-Ribulose 5-phosphate + CO2 + NADPH + H+ (R01528, EC 1.1.1.44). Catalysed by 6-phosphogluconate dehydrogenase: gnd (ABH09_09680). Alternatively: 6-Phospho-D-gluconate + NAD+ <=> D-Ribulose 5-phosphate + CO2 + NADH + H+ (R10221, EC 1.1.1.343). Catalysed by 6-phosphogluconate dehydrogenase: gnd.
(4) D-Ribulose 5-phosphate <=> D-Xylulose 5-phosphate (R01529, EC 5.1.3.1). Catalysed by ribulose-phosphate 3-epimerase: rpe (ABH09_08830).
(5) From the product of step 3: D-Ribulose 5-phosphate <=> D-Ribose 5-phosphate. D-Ribose 5-phosphate <=> D-Ribulose 5-phosphate (R01056, EC 5.3.1.6). Catalysed by ribose 5-phosphate isomerase A: rpiA (ABH09_09610); ribose 5-phosphate isomerase B: rpiB (ABH09_03710).
(6) D-Ribose 5-phosphate + D-Xylulose 5-phosphate <=> Sedoheptulose 7-phosphate + D-Glyceraldehyde 3-phosphate. Sedoheptulose 7-phosphate + D-Glyceraldehyde 3-phosphate <=> D-Ribose 5-phosphate + D-Xylulose 5-phosphate (R01641, EC 2.2.1.1). Catalysed by transketolase: tkt (ABH09_05820).
(7) Sedoheptulose 7-phosphate + D-Glyceraldehyde 3-phosphate <=> D-Erythrose 4-phosphate + D-Fructose 6-phosphate. Reaction R08575.
(8) D-Erythrose 4-phosphate + D-Xylulose 5-phosphate <=> D-Fructose 6-phosphate + D-Glyceraldehyde 3-phosphate. D-Fructose 6-phosphate + D-Glyceraldehyde 3-phosphate <=> D-Erythrose 4-phosphate + D-Xylulose 5-phosphate (R01067, EC 2.2.1.1). Catalysed by transketolase: tkt.
(9) D-Fructose 6-phosphate <=> alpha-D-Glucose 6-phosphate. Reaction R13199.
(10) alpha-D-Glucose 6-phosphate <=> beta-D-Glucose 6-phosphate. Reaction R02739.

## Further reactions
- Acetyl-CoA <=> Malonyl-CoA. ATP + Acetyl-CoA + HCO3- <=> ADP + Orthophosphate + Malonyl-CoA (R00742, EC 6.4.1.2). Catalysed by acetyl-CoA carboxylase biotin carboxyl carrier protein: accB (ABH09_01540).
- Acetyl-CoA <=> Pyruvate. 2 Reduced ferredoxin + Acetyl-CoA + CO2 + 2 H+ <=> 2 Oxidized ferredoxin + Pyruvate + CoA (R01196, EC 1.2.7.1). Catalysed by pyruvate-ferredoxin/flavodoxin oxidoreductase: nifJ (ABH09_10490).
- Acetyl-CoA <=> Pyruvate. Pyruvate + CoA + Oxidized flavodoxin <=> Acetyl-CoA + CO2 + Reduced flavodoxin (R10866, EC 1.2.8.1). Catalysed by pyruvate-ferredoxin/flavodoxin oxidoreductase: nifJ.
- Pyruvate <=> Phosphoenolpyruvate. ATP + Pyruvate + Orthophosphate <=> AMP + Phosphoenolpyruvate + Diphosphate (R00206, EC 2.7.9.1). Catalysed by pyruvate, orthophosphate dikinase: ABH09_09045.
- 2-Oxoglutarate <=> L-Glutamate. L-Glutamate + NADP+ + H2O <=> 2-Oxoglutarate + Ammonia + NADPH + H+ (R00248, EC 1.4.1.13). Catalysed by glutamate synthase (NADPH) small chain: gltA (ABH09_01855).
- 3-Phospho-D-glyceroyl phosphate <=> D-Glyceraldehyde 3-phosphate. D-Glyceraldehyde 3-phosphate + Orthophosphate + NAD+ <=> 3-Phospho-D-glyceroyl phosphate + NADH + H+ (R01061, EC 1.2.1.12). Catalysed by glyceraldehyde 3-phosphate dehydrogenase (phosphorylating): gap (ABH09_10120).
- D-Glyceraldehyde 3-phosphate <=> Glycerone phosphate (R01015, EC 5.3.1.1). Catalysed by triosephosphate isomerase (TIM): ABH09_06820.
- 2-Phospho-D-glycerate <=> Phosphoenolpyruvate. 2-Phospho-D-glycerate <=> Phosphoenolpyruvate + H2O (R00658, EC 4.2.1.11). Catalysed by enolase 1/2/3: eno (ABH09_03280).
- (3S)-3-Hydroxyadipyl-CoA <=> 3-Oxoadipyl-CoA. (3S)-3-Hydroxyadipyl-CoA + NAD+ <=> 3-Oxoadipyl-CoA + NADH + H+ (R06941, EC 1.1.1.157). Catalysed by 3-hydroxybutyryl-CoA dehydrogenase: ABH09_09635.
- Formate + Tetrahydrofolate <=> 10-Formyltetrahydrofolate. Tetrahydrofolate + Formate + ATP <=> ADP + Orthophosphate + 10-Formyltetrahydrofolate (R00943, EC 6.3.4.3). Catalysed by formate--tetrahydrofolate ligase: ABH09_12190.
- D-Fructose 6-phosphate <=> D-Fructose 1,6-bisphosphate. ATP + D-Fructose 6-phosphate <=> ADP + D-Fructose 1,6-bisphosphate (R00756, EC 2.7.1.11). Catalysed by ATP-dependent phosphofructokinase / diphosphate-dependent phosphofructokinase: ABH09_03105.
- Acetaldehyde <=> Acetate. Acetaldehyde + NAD+ + H2O <=> Acetate + NADH + H+ (R00710, EC 1.2.1.3). Catalysed by aldehyde dehydrogenase (NAD+): ABH09_09970.
- Pyruvate <=> Phosphoenolpyruvate. ATP + Pyruvate <=> ADP + Phosphoenolpyruvate (R00200, EC 2.7.1.40). Catalysed by pyruvate kinase: pyk (ABH09_02715).
- (S)-3-Hydroxybutanoyl-CoA <=> Acetoacetyl-CoA. (S)-3-Hydroxybutanoyl-CoA + NADP+ <=> Acetoacetyl-CoA + NADPH + H+ (R01976, EC 1.1.1.157). Catalysed by 3-hydroxybutyryl-CoA dehydrogenase: ABH09_09635.
- Oxaloacetate <=> Phosphoenolpyruvate. GTP + Oxaloacetate <=> GDP + Phosphoenolpyruvate + CO2 (R00431, EC 4.1.1.32). Catalysed by phosphoenolpyruvate carboxykinase (GTP): ABH09_04365.
- Oxaloacetate <=> Phosphoenolpyruvate. ITP + Oxaloacetate <=> IDP + Phosphoenolpyruvate + CO2 (R00726, EC 4.1.1.32). Catalysed by phosphoenolpyruvate carboxykinase (GTP): ABH09_04365.
- L-Glutamate <=> L-Glutamine. 2 L-Glutamate + NADP+ <=> L-Glutamine + 2-Oxoglutarate + NADPH + H+ (R00114, EC 1.4.1.13). Catalysed by glutamate synthase (NADPH) small chain: gltA.
- D-Fructose 6-phosphate <=> D-Fructose 1,6-bisphosphate. Diphosphate + D-Fructose 6-phosphate <=> Orthophosphate + D-Fructose 1,6-bisphosphate (R00764, EC 2.7.1.90). Catalysed by ATP-dependent phosphofructokinase / diphosphate-dependent phosphofructokinase: ABH09_03105.
- D-Ribose 5-phosphate <=> 5-Phospho-alpha-D-ribose 1-diphosphate. ATP + D-Ribose 5-phosphate <=> AMP + 5-Phospho-alpha-D-ribose 1-diphosphate (R01049, EC 2.7.6.1). Catalysed by ribose-phosphate pyrophosphokinase: prs (ABH09_11780).
- 2-Phospho-D-glycerate <=> 3-Phospho-D-glycerate (R01518, EC 5.4.2.11). Catalysed by 2,3-bisphosphoglycerate-dependent phosphoglycerate mutase: gpmA (ABH09_05910), ABH09_08990.
- Xanthine <=> Urate. Xanthine + NAD+ + H2O <=> Urate + NADH + H+ (R02103, EC 1.17.1.4). Catalysed by xanthine dehydrogenase molybdenum-binding subunit: xdhA (ABH09_10910); xanthine dehydrogenase FAD-binding subunit: xdhB (ABH09_10905); xanthine dehydrogenase iron-sulfur-binding subunit: ABH09_10900.
- Acrylic acid <=> Propenoyl-CoA. Acetyl-CoA + Acrylic acid <=> Acetate + Propenoyl-CoA (R05509, EC 2.8.3.12). Catalysed by glutaconate CoA-transferase, subunit B: ABH09_09185.
- Carbamoyl phosphate <=> Ammonia + CO2. ATP + Ammonia + HCO3- <=> ADP + Carbamoyl phosphate + H2O (R00150, EC 2.7.2.2). Catalysed by carbamate kinase: arcC (ABH09_02490).
- alpha-D-Glucose <=> beta-D-Glucose (R01602, EC 5.1.3.3). Catalysed by aldose 1-epimerase: ABH09_10700.
- Butanoyl-CoA <=> Crotonoyl-CoA. Butanoyl-CoA + NAD+ <=> Crotonoyl-CoA + NADH + H+ (R01171, EC 1.3.1.44). Catalysed by enoyl-[acyl-carrier protein] reductase / trans-2-enoyl-CoA reductase (NAD+): ABH09_01545.
- myo-Inositol <=> 2,4,6/3,5-Pentahydroxycyclohexanone. myo-Inositol + NAD+ <=> 2,4,6/3,5-Pentahydroxycyclohexanone + NADH + H+ (R01183, EC 1.1.1.18). Catalysed by myo-inositol 2-dehydrogenase / D-chiro-inositol 1-dehydrogenase: iolG (ABH09_00305), iolG (ABH09_00345).
- 2,4,6/3,5-Pentahydroxycyclohexanone <=> 3D-3,5/4-Trihydroxycyclohexane-1,2-dione. 2,4,6/3,5-Pentahydroxycyclohexanone <=> 3D-3,5/4-Trihydroxycyclohexane-1,2-dione + H2O (R02782, EC 4.2.1.44). Catalysed by inosose dehydratase: iolE (ABH09_00295).
- 2-Deoxy-5-keto-D-gluconic acid <=> 2-Deoxy-5-keto-D-gluconic acid 6-phosphate. 2-Deoxy-5-keto-D-gluconic acid + ATP <=> 2-Deoxy-5-keto-D-gluconic acid 6-phosphate + ADP (R05661, EC 2.7.1.92). Catalysed by 5-dehydro-2-deoxygluconokinase: iolC (ABH09_00315).
- Benzoyl phosphate <=> Benzoate. Benzoyl phosphate + H2O <=> Benzoate + Orthophosphate (R01421, EC 3.6.1.7). Catalysed by acylphosphatase: ABH09_11055.
- O-Phospho-L-homoserine <=> L-Threonine. O-Phospho-L-homoserine + H2O <=> L-Threonine + Orthophosphate (R01466, EC 4.2.3.1). Catalysed by threonine synthase: ABH09_07425.
- (S)-Lactate <=> (S)-Malate. (S)-Malate <=> (S)-Lactate + CO2 (R11074, EC 4.1.1.101). Catalysed by malolactic enzyme: ABH09_12210.
- N-Succinyl-LL-2,6-diaminoheptanedioate <=> LL-2,6-Diaminoheptanedioate. N-Succinyl-LL-2,6-diaminoheptanedioate + H2O <=> Succinate + LL-2,6-Diaminoheptanedioate (R02734, EC 3.5.1.18). Catalysed by succinyl-diaminopimelate desuccinylase: ABH09_01640.
- L-Fuculose 1-phosphate <=> (S)-Lactaldehyde + Glycerone phosphate. L-Fuculose 1-phosphate <=> Glycerone phosphate + (S)-Lactaldehyde (R02262, EC 4.1.2.17). Catalysed by L-fuculose-phosphate aldolase: ABH09_09380.
- Butanal <=> 1-Butanol. Butanal + NADH + H+ <=> 1-Butanol + NAD+ (R03544, EC 1.1.1.-). Catalysed by butanol dehydrogenase: ABH09_04340.
- Butanal <=> 1-Butanol. Butanal + NADPH + H+ <=> 1-Butanol + NADP+ (R03545, EC 1.1.1.-). Catalysed by butanol dehydrogenase: ABH09_04340.
- D-Allose 6-phosphate <=> D-Allulose 6-phosphate (R09030, EC 5.3.1.6). Catalysed by ribose 5-phosphate isomerase B: rpiB.
- Chloroacetaldehyde <=> Chloroacetic acid. Chloroacetaldehyde + NAD+ + H2O <=> Chloroacetic acid + NADH + H+ (R05286, EC 1.2.1.3). Catalysed by aldehyde dehydrogenase (NAD+): ABH09_09970.
- trans-3-Chloroallyl aldehyde <=> trans-3-Chloroacrylic acid. trans-3-Chloroallyl aldehyde + H2O <=> trans-3-Chloroacrylic acid + 2 H+ (R05237, EC 1.2.1.3). Catalysed by aldehyde dehydrogenase (NAD+): ABH09_09970.
- cis-3-Chloroallyl aldehyde <=> cis-3-Chloroacrylic acid. cis-3-Chloroallyl aldehyde + H2O <=> cis-3-Chloroacrylic acid + 2 H+ (R05238, EC 1.2.1.3). Catalysed by aldehyde dehydrogenase (NAD+): ABH09_09970.
- 1D-chiro-Inositol <=> 1-Keto-D-chiro-inositol. 1D-chiro-Inositol + NAD+ <=> 1-Keto-D-chiro-inositol + NADH + H+ (R09951, EC 1.1.1.369). Catalysed by myo-inositol 2-dehydrogenase / D-chiro-inositol 1-dehydrogenase: iolG.

## Modules complete in this genome
- Phosphate acetyltransferase-acetate kinase pathway, acetyl-CoA => acetate (M00579)
